Carbon fixation in photosynthetic organisms - Acinetobacter sp. Z1
KEGG pathway acik00710
Organism: Acinetobacter sp. Z1 (Prokaryotes > Bacteria > other Gammaproteobacteria > Acinetobacter)
Derived from the reference map by orthology, which does not show that the pathway is active here.
Only part of this genome's gene assignments is listed here.
Class: Metabolism > Energy metabolism

Reductive pentose phosphate cycle (Calvin cycle) (module M00165, partly present):
(1) CO2 + D-Ribulose 1,5-bisphosphate => 3-Phospho-D-glycerate. Reaction R00024.
(2) 3-Phospho-D-glycerate => 3-Phospho-D-glyceroyl phosphate. ATP + 3-Phospho-D-glycerate <=> ADP + 3-Phospho-D-glyceroyl phosphate (R01512, EC 2.7.2.3). Catalysed by phosphoglycerate kinase: NGC85_10060.
(3) 3-Phospho-D-glyceroyl phosphate => D-Glyceraldehyde 3-phosphate. Reaction R01061 or R01063.
(4) D-Glyceraldehyde 3-phosphate <=> Glycerone phosphate (R01015, EC 5.3.1.1). Catalysed by triosephosphate isomerase (TIM): tpiA (NGC85_15130).
(5) D-Glyceraldehyde 3-phosphate + Glycerone phosphate => D-Fructose 1,6-bisphosphate. D-Fructose 1,6-bisphosphate <=> Glycerone phosphate + D-Glyceraldehyde 3-phosphate (R01068, EC 4.1.2.13). Catalysed by fructose-bisphosphate aldolase, class II: fba (NGC85_08980).
(6) D-Fructose 1,6-bisphosphate => D-Fructose 6-phosphate. Reaction R00762.
(7) D-Fructose 6-phosphate + D-Glyceraldehyde 3-phosphate <=> D-Erythrose 4-phosphate + D-Xylulose 5-phosphate (R01067, EC 2.2.1.1). Catalysed by transketolase: tkt (NGC85_07185).
(8) D-Erythrose 4-phosphate + Glycerone phosphate => Sedoheptulose 1,7-bisphosphate. Sedoheptulose 1,7-bisphosphate <=> Glycerone phosphate + D-Erythrose 4-phosphate (R01829, EC 4.1.2.13). Catalysed by fructose-bisphosphate aldolase, class II: fba.
(9) From the product of step 7: D-Erythrose 4-phosphate + D-Fructose 6-phosphate => Sedoheptulose 7-phosphate + D-Glyceraldehyde 3-phosphate. Sedoheptulose 7-phosphate + D-Glyceraldehyde 3-phosphate <=> D-Erythrose 4-phosphate + D-Fructose 6-phosphate (R08575, EC 2.2.1.2). Catalysed by transaldolase: tal (NGC85_10470).
(10) From the product of step 8: Sedoheptulose 1,7-bisphosphate => Sedoheptulose 7-phosphate. Reaction R01845.
(11) Sedoheptulose 7-phosphate + D-Glyceraldehyde 3-phosphate <=> D-Ribose 5-phosphate + D-Xylulose 5-phosphate (R01641, EC 2.2.1.1). Catalysed by transketolase: tkt.
(12) D-Ribose 5-phosphate <=> D-Ribulose 5-phosphate (R01056, EC 5.3.1.6). Catalysed by ribose 5-phosphate isomerase A: rpiA (NGC85_07860).
(13) From the product of step 11: D-Xylulose 5-phosphate => D-Ribulose 5-phosphate. Reaction R01529.
(14) D-Ribulose 5-phosphate => D-Ribulose 1,5-bisphosphate. Reaction R01523.

Further reactions:
  Phosphoenolpyruvate => Oxaloacetate. Orthophosphate + Oxaloacetate <=> H2O + Phosphoenolpyruvate + CO2 (R00345, EC 4.1.1.31). Catalysed by phosphoenolpyruvate carboxylase: ppc (NGC85_00185).
